One subsystem of RA9 (SystemsBioinformatics/pub-data), a genome-scale metabolic model of Pseudomonas putida KT2440: 3 reactions and 3 genes.

1. ketopantoate hydroxymethyltransferase;3-methyl-2-oxobutanoate hydroxymethyltransferase, EC 2.1.2.11
   3-methyl-2-oxobutanoate + (-)CH2H4folate + H2O ⇌ 2-dehydropantoate + H4PteGlun  (system)
   Genes: PP_4699

2. 2-dehydropantoate 2-reductase, EC 1.1.1.169
   2-dehydropantoate + NADPH + H+ → (R)-pantoate + NADP+  (system)
   Genes: PP_1351

3. pantoate:beta-alanine ligase;pantoate beta-alanine ligase;pantothenate synthetase, EC 6.3.2.1
   ATP + beta-alanine + (R)-pantoate → AMP + (R)-pantothenate + diphosphate + H+  (system)
   Genes: PP_4700

Subsystem: phosphopantothenate biosynthesis I